A KEGG organism pathway
Organism: Sulfobacillus acidophilus DSM 10332 (Prokaryotes > Bacteria > Clostridia > Sulfobacillus)
Genes are placed on KEGG's reference pathway by orthology. The organism may not use every step.

[Genes]
* Sulac_2492: Anthranilate synthase [K01657; EC 4.1.3.27]
* Sulac_2491: anthranilate synthase, component II [K01658; EC 4.1.3.27]
* Sulac_3418: phenazine biosynthesis protein PhzF family [K06998; EC 5.3.3.17]
* Sulac_0421: two component transcriptional regulator, winged helix family [K07667]
* Sulac_0038: integrase catalytic region [K02055]
* Sulac_0036: ABC-type transporter, integral membrane subunit [K02053]
* Sulac_0037: ABC transporter permease protein [K02054]
* Sulac_0035: Polyamine-transporting ATPase [K02052]
* Sulac_3209: amino acid/amide ABC transporter substrate-binding protein, HAAT family [K01999]
* Sulac_3224: amino acid/amide ABC transporter substrate-binding protein, HAAT family [K01999]
* Sulac_3210: amino acid/amide ABC transporter membrane protein 1, HAAT family [K01997]
* Sulac_3222: amino acid/amide ABC transporter membrane protein 1, HAAT family [K01997]
* Sulac_3211: amino acid/amide ABC transporter membrane protein 2, HAAT family [K01998]
* Sulac_3223: amino acid/amide ABC transporter membrane protein 2, HAAT family [K01998]
* Sulac_3212: amino acid/amide ABC transporter ATP-binding protein 1, HAAT family [K01995]
* Sulac_3221: amino acid/amide ABC transporter ATP-binding protein 1, HAAT family [K01995]
* Sulac_3213: amino acid/amide ABC transporter ATP-binding protein 2, HAAT family [K01996]
* Sulac_3220: Sulfate-transporting ATPase [K01996]
* Sulac_1310: Long-chain-fatty-acid--CoA ligase [K01897; EC 6.2.1.3]
* Sulac_2037: Long-chain-fatty-acid--CoA ligase [K01897; EC 6.2.1.3]
* Sulac_2387: o-succinylbenzoate--CoA ligase [K01897; EC 6.2.1.3]
* Sulac_0817: transcriptional regulator, Crp/Fnr family [K10914]
* Sulac_0213: diaminohydroxyphosphoribosylaminopyrimidine deaminase [K11752; EC 3.5.4.26, 1.1.1.193]
* Sulac_1419: ABC-type transporter, periplasmic subunit [K02035]
* Sulac_1968: ABC-type transporter, periplasmic subunit [K02035]
* Sulac_1969: ABC-type transporter, periplasmic subunit [K02035]
* Sulac_2025: ABC-type transporter, periplasmic subunit [K02035]
* Sulac_3146: ABC-type transporter, periplasmic subunit [K02035]
* Sulac_3192: ABC-type transporter, periplasmic subunit [K02035]
* Sulac_1971: ABC-type transporter, integral membrane subunit [K02033]
* Sulac_2026: ABC-type transporter, integral membrane subunit [K02033]
* Sulac_3143: ABC-type transporter, integral membrane subunit [K02033]
* Sulac_3193: ABC-type transporter, integral membrane subunit [K02033]
* Sulac_1970: ABC-type transporter, integral membrane subunit [K02034]
* Sulac_2027: ABC-type transporter, integral membrane subunit [K02034]
* Sulac_3144: ABC-type transporter, integral membrane subunit [K02034]
* Sulac_3194: ABC-type transporter, integral membrane subunit [K02034]
* Sulac_2028: oligopeptide/dipeptide ABC transporter, ATPase subunit [K02031]
* Sulac_2662: oligopeptide/dipeptide ABC transporter, ATPase subunit [K02031]
* Sulac_2029: oligopeptide/dipeptide ABC transporter, ATPase subunit [K02032]
* Sulac_2661: oligopeptide/dipeptide ABC transporter, ATPase subunit [K02032]
* Sulac_3522: membrane protein insertase, YidC/Oxa1 family [K03217]
* Sulac_0262: preprotein translocase, SecE subunit [K03073]
* Sulac_0749: preprotein translocase, SecG subunit [K03075]
* Sulac_0307: preprotein translocase, SecY subunit [K03076]
* Sulac_1409: protein translocase subunit yajC [K03210]
* Sulac_2815: Protein translocase subunit secA [K03070; EC 7.4.2.8]
* Sulac_2426: signal recognition particle-docking protein FtsY [K03110]
* Sulac_2422: signal recognition particle subunit FFH/SRP54 (srp54) [K03106; EC 3.6.5.4]
* Sulac_1628: sporulation transcriptional activator Spo0A [K07699]
* Sulac_2726: Phospholipase [K01114; EC 3.1.4.3]

[Compounds on the reference map, across all species]
Oxygen; Orthophosphate; Sulfate; Succinate semialdehyde; 4-Aminobutanoate; L-Noradrenaline; L-Adrenaline; L-Fucose; N-Butyryl-L-homoserine lactone; N-(3-Oxooctanoyl)homoserine lactone; N-Heptanoylhomoserine lactone; N-(3-Hydroxy-7-cis-tetradecenoyl)homoserine lactone; 2-Heptyl-3-hydroxy-quinolone; AI-2; 3',5'-Cyclic diGMP; CAI-1; N-Acyl-L-homoserine lactone; cis-11-Methyl-2-dodecenoic acid; 2-Heptyl-4(1H)-quinolone; N-(4-Coumaroyl)-L-homoserine lactone; (4S)-4-Hydroxy-5-phosphooxypentane-2,3-dione; N-(3-Hydroxybutanoyl)-L-homoserine lactone; N-Hexanoyl-L-homoserine lactone; N-(3-Oxohexanoyl)-L-homoserine lactone; N-Octanoyl-L-homoserine lactone; N-3-Hydroxyoctanoyl-L-homoserine lactone; N-3-Oxo-dodecanoyl-L-homoserine lactone; cis-2-Dodecenoic acid; AIP-1; CSP; CSP; Blp; SHP2; SHP3; cCF10; iCF10; cAD1; iAD1; ComX pheromone; PhrA pentapeptide; PhrC pentapeptide; PhrE pentapeptide; PhrF pentapeptide; PhrG pentapeptide; PhrH pentapeptide; PhrK pentapeptide; NprX peptide; PapR peptide; AIP-2; AIP-3; AIP-4; AgrD peptide; AgrD1 peptide; GBAP; R-THMF

This pathway is Quorum sensing - Sulfobacillus acidophilus DSM 10332.
KEGG pathway sap02024
Class: Cellular Processes > Cellular community - prokaryotes

Quorum sensing (QS) is a regulatory system that allows bacteria to share information about cell density and adjust gene expression accordingly. All QS bacteria produce and release chemical signal molecules called autoinducers (AIs) that increase in concentration as a function of cell density. The most commonly studied AIs belong to one of the following three categories: acylated homoserine lactones, also referred to as AI-1, used by Gram-negative bacteria; peptide signals, used by Gram-positive bacteria; and AI-2, used by both Gram-negative and Gram-positive bacteria. QS can be divided into at least 4 steps: production of AIs by the bacterial cell; release of AIs, either actively or passively, into the surrounding environment; recognition of AIs by specific receptors; and leading to changes in gene regulation once they exceed a threshold concentration. The processes controlled by QS include virulence, competence, conjugation, antibiotic production, motility, sporulation, and biofilm formation.

[Related pathways]
* Phenazine biosynthesis; Flagellar assembly
